One subsystem of Path2Models BMID000000141655, a genome-scale metabolic model of Desulforudis audaxviator (strain MP104C): 5 reactions and 10 genes.
The model assigns no subsystems; reactions are grouped by the KEGG pathway of their KEGG reaction, so a group may be only a fragment of its pathway. Arrows are two-way because the pipeline did not curate directions.

reaction | equation | compartment | EC | gene rule | PMID
Acetyl-CoA:carbon-dioxide ligase (ADP-forming) | H(+) + malonyl-CoA(5-) + ADP + phosphate ⇌ acetyl-CoA(4-) + ATP + bicarbonate | intracellular | 6.4.1.2 | Daud_1016 or Daud_1053 or Daud_1054 | -
Propionyladenylate:CoA propionyltransferase | H(+) + AMP + propionyl-CoA(4-) ⇌ CoA + propanoyl-AMP(1-) | intracellular | 6.2.1.1, 6.2.1.17 | Daud_1572 | -
ATP:propanoate adenylyltransferase | H(+) + ATP + propionate ⇌ diphosphate(3-) + propanoyl-AMP(1-) | intracellular | 2.8.3.1, 6.2.1.1, 6.2.1.17 | Daud_1572 | -
2-oxobutanoate:ferredoxin 2-oxidoreductase (CoA-propanoylating) | 2 H(+) + CO(2) + 2 reduced ferredoxin + propionyl-CoA(4-) ⇌ CoA + 2-oxobutanoate + 2 oxidized ferredoxin | intracellular | 1.2.7.1, 1.2.7.2 | Daud_1962 or Daud_1963 or Daud_1964 or Daud_1965 or Daud_1966 | -
2-Hydroxybutyrate:NAD+ oxidoreductase | H(+) + NADH(2-) + 2-oxobutanoate ⇌ 2-hydroxybutyrate + NAD(+) | intracellular | 1.1.1.27 | Daud_1522 | -

Genes: Daud_1016, Daud_1053, Daud_1054, Daud_1572, Daud_1962, Daud_1963, Daud_1964, Daud_1965, Daud_1966, Daud_1522

Subsystem: Propanoate metabolism